1124 (emmaatlls/git_repository_emma): TCA cycle
Organism: an organism or community that the file does not name
3 reactions and 4 genes.
The model file names no subsystems; reactions are grouped by the subsystem or pathway that their identifiers have in BiGG, VMH, KEGG or MetaCyc, so a group may be only a fragment of its pathway.

reaction | equation | compartment | EC | gene rule | PMID
FRD5 | Fumarate + Menaquinol 6 → Menaquinone 6 + Succinate | cytosol | 1.3.99.1 | - | -
Pyruvate dehydrogenase (dihydrolipoamide dehydrogenase) reversible | Dihydrolipoamide + NAD+ → H+ + Lipoamide + NADH | cytosol | 1.8.1.4 | NDLJNA_00500 or NDLJNA_01059 or NDLJNA_03670 | -
Oxoglutarate dehydrogenase (lipoamide) | 2-Oxoglutarate + H+ + Lipoamide ⇌ CO2 + S Succinyldihydrolipoamide | cytosol | 1.2.4.2 | NDLJNA_02050 | -